Vitamin B12 metabolism in Plesiomonas shigelloides 302-73
Subsystem of AGORA 1.03 Plesiomonas shigelloides 302-73, a genome-scale metabolic model of Plesiomonas shigelloides 302-73. It holds 19 reactions and 12 genes.

1. Cobinamide adenyltransferase (CBIAT), EC 2.5.1.17
   ATP + Cobinamide + H+ <=> Adenosyl cobinamide + triphosphate(5-)  (cytosol)
   Genes: g.31988.CDS.643 or g.31988.CDS.301

2. Adenosyl cobinamide kinase (ADOCBIK), EC 2.7.1.156
   Adenosyl cobinamide + ATP => Adenosyl cobinamide phosphate + ADP + H+  (cytosol)
   Genes: unknown gene

3. Adenosyl cobinamide phosphate guanyltransferase (ACBIPGT), EC 2.7.7.62
   Adenosyl cobinamide phosphate + GTP + H+ => Adenosine-GDP-cobinamide + Diphosphate  (cytosol)
   Genes: unknown gene

4. Adenosylcobalamin 5-phosphate synthase (ADOCBLS), EC 2.7.8.26
   Adenosine-GDP-cobinamide + N1-(alpha-D-ribosyl)-5,6-dimethylbenzimidazole => Adenosylcobalamin + GMP + H+  (cytosol)
   Genes: unknown gene

5. precorrin-8X methylmutase (CPC8MM), EC 5.4.99.60
   cobalt-precorrin 8 <=> Cobyrinate  (cytosol)
   Genes: g.31988.CDS.2199

6. Oxygen Independent coproporphyrinogen-III oxidase (CPPPGO2), EC 1.3.98.3, 1.3.99.22
   2 S-Adenosyl-L-methionine + Coproporphyrinogen III => 2 CO2 + 2 5-Deoxyadenosine + 2 L-methionine + Protoporphyrinogen IX  (cytosol)
   Genes: g.31988.CDS.3004

7. protoporphyrinogen oxidase (anaerobic) (PPPGO3), EC 1.3.3.4
   3 Fumarate + Protoporphyrinogen IX => Protoporphyrin + 3 Succinate  (cytosol)
   Genes: g.31988.CDS.927

8. cob(II)yrinic acid a,c-diamide reductase (CYRDAR)
   2 Cob(II)yrinate a,c diamide + NADH => 2 Cob(I)yrinate a,c diamide + H+ + NAD+  (cytosol)
   Genes: 1315976.3.peg.317 or 1315976.3.peg.745

9. cob(I)yrinic acid a,c-diamide adenosyltransferase (CYRDAAT), EC 2.5.1.17
   ATP + Cob(I)yrinate a,c diamide + H+ => Adenosyl cobyrinate diamide + triphosphate(5-)  (cytosol)
   Genes: 1315976.3.peg.317 or 1315976.3.peg.745

10. adenosylcobyric acid synthase (glutamine-hydrolysing) (ADCYRS), EC 6.3.5.10
   Adenosyl cobyrinate diamide + 4 ATP + 4 L-glutamine + 4 H2O => adenosyl-cobyric acid + 4 ADP + 4 L-glutamate(1-) + 4 H+ + 4 phosphate  (cytosol)
   Genes: 1315976.3.peg.746

11. adenosylcobinamide-phosphate synthase (ADCPS1), EC 6.3.1.10
   adenosyl-cobyric acid + 1-Aminopropan-2-ol + ATP => Adenosyl cobinamide + ADP + H+ + phosphate  (cytosol)
   Genes: g.31988.CDS.3206

12. adenosylcobinamide-phosphate synthase (ADCPS2), EC 6.3.1.10
   adenosyl-cobyric acid + D-1-Aminopropan-2-ol O-phosphate + ATP => Adenosyl cobinamide phosphate + ADP + H+ + phosphate  (cytosol)
   Genes: 1315976.3.peg.2941

13. precorrin-8X methylmutase (PC8XM), EC 5.4.99.61
   H+ + Precorrin 8 => Hydrogenobyrinate  (cytosol)
   Genes: g.31988.CDS.2199

14. alpha-ribazole 5-phosphate phosphatase (RZ5PP), EC 3.1.3.73
   N1-(5-Phospho-alpha-D-ribosyl)-5,6-dimethylbenzimidazole + H2O => phosphate + N1-(alpha-D-ribosyl)-5,6-dimethylbenzimidazole  (cytosol)
   Genes: unknown gene

15. S adenosyl L methionine uroporphyrinogen III C methyltransferase (UPP3MT3)
   S-Adenosyl-L-methionine + Uroporphyrinogen III <=> S-Adenosyl-L-homocysteine + H+ + Precorrin 1  (cytosol)
   Genes: g.31988.CDS.3119

16. S adenosyl L methionine precorrin 1 C methyltransferase (P1CM)
   S-Adenosyl-L-methionine + Precorrin 1 <=> S-Adenosyl-L-homocysteine + dihydrosirohydrochlorin  (cytosol)
   Genes: g.31988.CDS.3119

17. sirohydrochlorin cobaltochelatase (SHCHCC), EC 4.99.1.3
   Co2+ + dihydrosirohydrochlorin => cobalt-precorrin 2 + 3 H+  (cytosol)
   Genes: 1315976.3.peg.3009

18. sirohydrochlorin dehydrogenase (NAD) (SHCHD2), EC 1.3.1.76
   dihydrosirohydrochlorin + NAD+ => H+ + NADH + sirohydrochlorin  (cytosol)
   Genes: unknown gene

19. sirohydrochlorin ferrochelatase (SHCHF), EC 4.99.1.4
   Fe2+ + sirohydrochlorin => 3 H+ + Siroheme  (cytosol)
   Genes: g.31988.CDS.3119

Genes: g.31988.CDS.3206, 1315976.3.peg.2941, 1315976.3.peg.746, g.31988.CDS.643, g.31988.CDS.301, g.31988.CDS.2199, g.31988.CDS.3004, 1315976.3.peg.317, 1315976.3.peg.745, g.31988.CDS.3119, g.31988.CDS.927, 1315976.3.peg.3009